SRR9205593.asm1 (Gibbons-Lab/2021_microbiome_course_data): Transport, solvent extrusion
Organism: an organism or community that the file does not name
16 reactions and 6 genes.
The model file names no subsystems; reactions are grouped by the subsystem or pathway that their identifiers have in BiGG, VMH, KEGG or MetaCyc, so a group may be only a fragment of its pathway.

1. Ampicilin  transport out via proton antiport TtgABC system  cytoplasmexternal
   Ampicillin [cytosol] + H+ [periplasm] → Ampicillin [extracellular space] + H+ [cytosol]
   Genes: k141_36_8 or (k141_24_42 and k141_45_90 and k141_90_159)

2. Ampicilin  transport out via proton antiport TtgABC system  periplasmexternal
   Ampicillin [periplasm] + H+ [periplasm] → Ampicillin [extracellular space] + H+ [cytosol]
   Genes: k141_36_8 or (k141_24_42 and k141_45_90 and k141_90_159)

3. Chloramphenicol extrusion
   Chloramphenicol [cytosol] + H+ [periplasm] → Chloramphenicol [extracellular space] + H+ [cytosol]
   Genes: k141_36_8 or (k141_24_42 and k141_45_90 and k141_90_159)

4. Chloramphenicol extrusion via ABC system
   ATP [cytosol] + Chloramphenicol [cytosol] + H2O [cytosol] → ADP [cytosol] + Chloramphenicol [extracellular space] + H+ [cytosol] + Phosphate [cytosol]
   Genes: k141_92_108

5. Formaldehyde extrusion pump
   Formaldehyde [cytosol] + H+ [periplasm] → Formaldehyde [extracellular space] + H+ [cytosol]
   Genes: k141_24_42 and k141_45_90 and k141_90_159

6. Formaldehyde extrusion  pp
   Formaldehyde [cytosol] + H+ [periplasm] → Formaldehyde [periplasm] + H+ [cytosol]
   Genes: k141_67_101

7. Indole transport out via proton antiport  cytosolexternal
   H+ [periplasm] + Indole [cytosol] → H+ [cytosol] + Indole [extracellular space]
   Genes: k141_36_8 or (k141_24_42 and k141_45_90 and k141_90_159)

8. Indole transport out via proton antiport  periplasmexternal
   H+ [periplasm] + Indole [periplasm] → H+ [cytosol] + Indole [extracellular space]
   Genes: k141_36_8 or (k141_24_42 and k141_45_90 and k141_90_159)

9. M xylene  transport out via proton antiport  cytosolexternal
   H+ [periplasm] + M-Xylene [cytosol] → H+ [cytosol] + M-Xylene [extracellular space]
   Genes: k141_36_8 or (k141_24_42 and k141_45_90 and k141_90_159)

10. M xylene transport out via proton antiport  periplasmexternal
   H+ [periplasm] + M-Xylene [periplasm] → H+ [cytosol] + M-Xylene [extracellular space]
   Genes: k141_36_8 or (k141_24_42 and k141_45_90 and k141_90_159)

11. Phenylethanol extrusiont via ABC system
   ATP [cytosol] + H2O [cytosol] + Phenylethyl alcohol [cytosol] → ADP [cytosol] + H+ [cytosol] + Phenylethyl alcohol [extracellular space] + Phosphate [cytosol]
   Genes: k141_92_108

12. P xylene  transport out via proton antiport  cytosolexternal
   H+ [periplasm] + P-methyltoluene [cytosol] → H+ [cytosol] + P-methyltoluene [extracellular space]
   Genes: k141_36_8 or (k141_24_42 and k141_45_90 and k141_90_159)

13. P xylene transport out via proton antiport  periplasmexternal
   H+ [periplasm] + P-methyltoluene [periplasm] → H+ [cytosol] + P-methyltoluene [extracellular space]
   Genes: k141_36_8 or (k141_24_42 and k141_45_90 and k141_90_159)

14. Toluene  transport out via proton antiport  cytosolexternal
   H+ [periplasm] + Toluene [cytosol] → H+ [cytosol] + Toluene [extracellular space]
   Genes: k141_36_8 or (k141_24_42 and k141_45_90 and k141_90_159)

15. Toluene transport out via proton antiport  periplasmexternal
   H+ [periplasm] + Toluene [periplasm] → H+ [cytosol] + Toluene [extracellular space]
   Genes: k141_36_8 or (k141_24_42 and k141_45_90 and k141_90_159)

16. Tetracycline transport via TtgABC  system
   H+ [periplasm] + Tetracycline [cytosol] → H+ [cytosol] + Tetracycline [extracellular space]
   Genes: k141_36_8 or (k141_24_42 and k141_45_90 and k141_90_159)

Genes: k141_36_8, k141_24_42, k141_45_90, k141_90_159, k141_92_108, k141_67_101